One subsystem of AGORA2 Klebsiella pneumoniae VAKPC309, a genome-scale metabolic model of Klebsiella pneumoniae VAKPC309, version 2.01: 16 reactions and 34 genes.
Reactions are grouped by the subsystem they have in other AGORA2 strains.

1. 5-Hydroxy-L-Tryptophan Decarboxy-Lyase, EC 4.1.1.28
   5-hydroxy-L-tryptophan + H+ => CO2 + Serotonin  (cytoplasm)
   Genes: WP_004151857.1 or HK50_RS11335

2. 5-Hydroxykynurenamine Decarboxy-Lyase, EC 4.1.1.28
   5-hydroxykynurenine + H+ => 5-Hydroxykynurenamine + CO2  (cytoplasm)
   Genes: HK50_RS11335 or WP_004151857.1

3. Acetyl Coenzyme A C-Acetyltransferase, EC 2.3.1.9
   2 Acetyl-CoA <=> Acetoacetyl-CoA + CoA  (cytoplasm)
   Genes: HK50_RS14440 or HK50_RS06255 or HK50_RS02105 or HK50_RS19120 or WP_004151639.1 or HK50_RS01755 or HK50_RS02105 or HK50_RS14440 or WP_002916052.1 or HK50_RS06255 or WP_002913358.1 or WP_004151558.1 or WP_004151182.1 or WP_004151578.1 or HK50_RS19120 or WP_004152058.1 or HK50_RS05900 or HK50_RS01755

4. anthranilate synthase, EC 4.1.3.27
   chorismate + L-glutamine => anthranilate + L-glutamate + H+ + Pyruvate  (cytoplasm)
   Genes: 1284832.3.315_2_5.peg or 1284832.3.316_1.peg

5. anthranilate phosphoribosyltransferase, EC 2.4.2.18
   anthranilate + 5-Phospho-alpha-D-ribose 1-diphosphate => Diphosphate + N-(5-Phospho-D-ribosyl)anthranilate  (cytoplasm)
   Genes: 1284832.3.315_2_5.peg

6. phosphoribosylanthranilate isomerase, EC 5.3.1.24
   N-(5-Phospho-D-ribosyl)anthranilate <=> 1-(2-Carboxyphenylamino)-1-deoxy-D-ribulose 5-phosphate  (cytoplasm)
   Genes: 1284832.3.314_9_6.peg

7. indole-3-glycerol-phosphate synthase, EC 4.1.1.48
   1-(2-Carboxyphenylamino)-1-deoxy-D-ribulose 5-phosphate + H+ => C-(3-Indolyl)-glycerol 3-phosphate + CO2 + H2O  (cytoplasm)
   Genes: 1284832.3.314_9_6.peg

8. tryptophan synthase (indoleglycerol phosphate), EC 4.2.1.20
   C-(3-Indolyl)-glycerol 3-phosphate + L-serine => Glyceraldehyde 3-phosphate + H2O + L-tryptophan  (cytoplasm)
   Genes: 1284832.3.312_10.peg or 1284832.3.313_11.peg

9. (1S,2R)-1-C-(indol-3-yl)glycerol 3-phosphate, EC 4.2.1.20
   C-(3-Indolyl)-glycerol 3-phosphate <=> Glyceraldehyde 3-phosphate + Indole  (cytoplasm)
   Genes: (HK50_RS24995 and HK50_RS25000) or HK50_RS24300

10. tryptophan synthase (indole), EC 4.2.1.122, 4.2.1.20
   Indole + L-serine => H2O + L-tryptophan  (cytoplasm)
   Genes: (HK50_RS25000 and HK50_RS24995) or HK50_RS24300

11. L-Tryptophan Decarboxy-Lyase, EC 4.1.1.28
   H+ + L-tryptophan => CO2 + Tryptamine  (cytoplasm)
   Genes: HK50_RS11335 or WP_004151857.1

12. anthranilate synthase 2, EC 4.1.3.27
   chorismate + Ammonium => anthranilate + H2O + H+ + Pyruvate  (cytoplasm)
   Genes: HK50_RS24980 and HK50_RS24985

13. 5-(2-Formylethyl)-4,6-dihydroxypicolinate: NADP+ Oxidoreductase
   5-(beta-Formylethyl)-4,6-dihydroxypicolinate + H2O + NADP+ <=> 5-(beta-Carboxyethyl)-4,6-dihydroxypicolinate + 2 H+ + NADPH  (cytoplasm)
   Genes: HK50_RS11180 or HK50_RS22330 or WP_002913227.1 or WP_002920570.1 or WP_004884666.1

14. 5-(2-Formylethyl)-4,6-dihydroxypicolinate: NAD+ Oxidoreductase
   5-(beta-Formylethyl)-4,6-dihydroxypicolinate + H2O + NAD+ <=> 5-(beta-Carboxyethyl)-4,6-dihydroxypicolinate + 2 H+ + NADH  (cytoplasm)
   Genes: HK50_RS22330 or HK50_RS11180 or WP_002913227.1 or WP_002920570.1 or WP_004884666.1

15. Catalase, EC 1.11.1.6
   2 3-hydroxyanthranilate + 4 O2 => Cinnavalininate + 2 Hydrogen peroxide + 4 H+ + 2 superoxide  (cytoplasm)
   Genes: HK50_RS18235 or HK50_RS25100

16. Picolinic Acid Decarboxylase, EC 4.1.1.45
   cis,cis-2-amino-3-(3-oxoprop-1-enyl)but-2-enedioate + H+ => 2-aminomuconate 6-semialdehyde(1-) + CO2  (cytoplasm)
   Genes: WP_002920331.1 or WP_002910719.1

Genes: WP_004151857.1, HK50_RS11335, HK50_RS14440, HK50_RS06255, HK50_RS02105, HK50_RS19120, WP_004151639.1, HK50_RS01755, WP_002916052.1, WP_002913358.1, WP_004151558.1, WP_004151182.1, WP_004151578.1, WP_004152058.1, HK50_RS05900, 1284832.3.315_2_5.peg, 1284832.3.316_1.peg, HK50_RS24980, HK50_RS24985, HK50_RS11180, HK50_RS22330, WP_002913227.1, WP_002920570.1, WP_004884666.1, HK50_RS18235, HK50_RS25100, 1284832.3.314_9_6.peg, WP_002920331.1, WP_002910719.1, 1284832.3.312_10.peg, 1284832.3.313_11.peg, HK50_RS25000, HK50_RS24995, HK50_RS24300

Subsystem: Tryptophan metabolism